Glutathione metabolism in Clostridium butyricum E4 str. BoNT E BL5262
Subsystem of AGORA 1.03 Clostridium butyricum E4 str. BoNT E BL5262, a genome-scale metabolic model of Clostridium butyricum E4 str. BoNT E BL5262. It holds 3 reactions and 5 genes.

- L-cysteinylglycine + H2O => L-cysteine + Glycine in the cytosol. Alanyl Aminopeptidase (Cys-Gly) (EC 3.4.11.1, 3.4.11.2, 3.4.11.23), encoded by g.2662.peg.348 or g.2662.peg.338 or (g.2662.peg.1106 or g.2662.peg.353).
- ATP + L-cysteine + L-glutamate(1-) => ADP + gamma-L-Glutamyl-L-cysteine + H+ + phosphate in the cytosol. Gamma-Glutamylcysteine Synthetase (EC 6.3.2.2), encoded by g.2662.peg.2717.
- ATP + gamma-L-Glutamyl-L-cysteine + Glycine => ADP + Reduced glutathione + H+ + phosphate in the cytosol. Glutathione Synthetase (EC 6.3.2.3), encoded by g.2662.peg.2717.

Genes: g.2662.peg.348, g.2662.peg.338, g.2662.peg.1106, g.2662.peg.353, g.2662.peg.2717